KBase model GCF_000299235.1: Inorganic Ion Transport and Metabolism
Organism: Leptospirillum ferriphilum ML-04
6 reactions and 10 genes.
The model file names no subsystems; reactions are grouped by the subsystem or pathway that their identifiers have in BiGG, VMH, KEGG or MetaCyc, so a group may be only a fragment of its pathway.

reaction | equation | compartment | EC | gene rule | PMID
Cadmium-translocating P-type ATPase | H2O [cytosol] + ATP [cytosol] + Cd2+ [cytosol] → ADP [cytosol] + Phosphate [cytosol] + H+ [cytosol] + Cd2+ [extracellular space] | several | 3.6.3.3, 3.6.3.46, 3.A.3.-.- | LFML04_RS01790 | -
phosphate-transporting ATPase | H2O [cytosol] + ATP [cytosol] + Phosphate [extracellular space] ⇌ ADP [cytosol] + 2 Phosphate [cytosol] + H+ [cytosol] | several | 3.6.3.27, 3.A.1.7.-, 7.3.2.1 | LFML04_RS10950 and LFML04_RS10945 and LFML04_RS10940 and LFML04_RS10935 and LFML04_RS11960 and LFML04_RS12230 | -
K(+)-importing ATPase | H2O [cytosol] + ATP [cytosol] + K+ [extracellular space] → ADP [cytosol] + Phosphate [cytosol] + H+ [cytosol] + K+ [cytosol] | several | 3.6.3.10, 3.6.3.12, 7.2.2.d | LFML04_RS02655 or LFML04_RS02650 or LFML04_RS02645 | -
ATP phosphohydrolase (ferric-ion-transporting) | H2O [cytosol] + ATP [cytosol] + fe3 [extracellular space] → ADP [cytosol] + Phosphate [cytosol] + H+ [cytosol] + fe3 [cytosol] | several | 3.6.3.30, 7.2.2.e | - | -
Mercury (Hg+2) ABC transporter | H2O [cytosol] + ATP [cytosol] + Hg2+ [cytosol] → ADP [cytosol] + Phosphate [cytosol] + H+ [cytosol] + Hg2+ [extracellular space] | several | - | LFML04_RS01790 | -
Hydrogen sulfide oxidation | Sulfate + H+ → 2 O2 + H2S | cytosol | - | - | -